One subsystem of Block_7_Print_Model (tkn-tub/bioelectrodynamics), a genome-scale metabolic model of Homo sapiens: 3 reactions and 2 genes.
The model file names no subsystems; reactions are grouped by the subsystem or pathway that their identifiers have in BiGG, VMH, KEGG or MetaCyc, so a group may be only a fragment of its pathway.

1. Protoporphyrinogen Ix Mitochondrial Transport
   Protoporphyrinogen Ix [cytoplasm] → Protoporphyrinogen Ix [mitochondrion]

2. Protoporphyrinogen Oxidase, Mitochondrial, EC 1.3.3.4
   3 Oxygen + 2 Protoporphyrinogen Ix → 6 H2O + 2 Protoporphyrin  (mitochondrion)
   Genes: PPOX

3. Ferrochelatase, Mitochondrial, EC 4.99.1.1
   Iron (Fe2+) + Protoporphyrin → 2 H+ + Protoheme  (mitochondrion)
   Genes: FECH

Genes: FECH, PPOX

Subsystem: Heme Biosynthesis